One subsystem of ModelinRefCondition_hgbam_c (bgoli/cbmpy-dev), a genome-scale metabolic model of an organism or community that the file does not name: 12 reactions.
The model file names no subsystems; reactions are grouped by the subsystem or pathway that their identifiers have in BiGG, VMH, KEGG or MetaCyc, so a group may be only a fragment of its pathway.

- D-Glucose 6-phosphate + NADP+ => H+ + NADPH + 6-phospho-D-glucono-1,5-lactone in the cytosol. beta-D-Glucose-6-phosphate_NADP+ 1-oxoreductase (EC 1.1.1.363, 1.1.1.49), no gene assigned.
- H2O + 6-phospho-D-glucono-1,5-lactone => H+ + 6-Phospho-D-gluconate in the cytosol. 6-phosphogluconolactonase (EC 3.1.1.31), no gene assigned.
- NADP+ + 6-Phospho-D-gluconate => CO2 + NADPH + D-Ribulose 5-phosphate in the cytosol. phosphogluconate dehydrogenase (EC 1.1.1.351, 1.1.1.44), no gene assigned.
- alpha-D-Ribose 5-phosphate <=> D-Ribulose 5-phosphate in the cytosol. ribose-5-phosphate isomerase (EC 5.3.1.6), no gene assigned.
- D-Ribulose 5-phosphate <=> D-Xylulose 5-phosphate in the cytosol. ribulose 5-phosphate 3-epimerase (EC 5.1.3.1), no gene assigned.
- alpha-D-Ribose 5-phosphate + D-Xylulose 5-phosphate <=> Glyceraldehyde 3-phosphate + Sedoheptulose 7-phosphate in the cytosol. transketolase (EC 2.2.1.1), no gene assigned.
- Glyceraldehyde 3-phosphate + Sedoheptulose 7-phosphate <=> D-Erythrose 4-phosphate + D-Fructose 6-phosphate in the cytosol. transaldolase (EC 2.2.1.2), no gene assigned.
- Sedoheptulose 1,7-bisphosphate <=> D-Erythrose 4-phosphate + Dihydroxyacetone phosphate in the cytosol. Sedoheptulose 1,7-bisphosphate D-glyceraldehyde-3-phosphate-lyase (EC 4.1.2, 4.1.2.13), no gene assigned.
- D-Erythrose 4-phosphate + D-Xylulose 5-phosphate <=> Glyceraldehyde 3-phosphate + D-Fructose 6-phosphate in the cytosol. transketolase(2) (EC 2.2.1.1), no gene assigned.
- ATP + Sedoheptulose 7-phosphate => ADP + H+ + Sedoheptulose 1,7-bisphosphate in the cytosol. phosphofructokinase (s7p) (EC 2.7.1, 2.7.1.11), no gene assigned.
- H2O + Sedoheptulose 1,7-bisphosphate => Phosphate + Sedoheptulose 7-phosphate in the cytosol. sedoheptulose-bisphosphatase (EC 3.1.3.11, 3.1.3.37), no gene assigned.
- D-Glucose 6-phosphate + NADP+ => H+ + NADPH + 6-phospho-D-glucono-1,5-lactone in the cytosol. glucose 6-phosphate dehydrogenase, no gene assigned.

Subsystem: Pentose phosphate pathway